Pathway: Starch and sucrose metabolism - Arthrobacter alpinus R3.8
KEGG pathway aaq00500
Organism: Arthrobacter alpinus R3.8 (Prokaryotes > Bacteria > Actinomycetota > Arthrobacter)
Genes are placed on KEGG's reference pathway by orthology. The organism may not use every step.
Class: Metabolism > Carbohydrate metabolism

## Trehalose biosynthesis, D-glucose-1P => trehalose (module M00565, partly present)
(1) D-Glucose 1-phosphate => ADP-glucose. ATP + D-Glucose 1-phosphate <=> Diphosphate + ADP-glucose (R00948, EC 2.7.7.27). Catalysed by glucose-1-phosphate adenylyltransferase: AOC05_06785.
(2) ADP-glucose => Amylose. Reaction R02421. No gene is listed for this step.
(3) Amylose <=> Starch (R02110, EC 2.4.1.18). Catalysed by 1,4-alpha-glucan branching enzyme: AOC05_00075.
(4) Starch => Maltodextrin. Starch + n H2O <=> (n+1) Maltodextrin (R11261, EC 3.2.1.68). Catalysed by isoamylase: AOC05_12590, AOC05_00505.
(5) Maltodextrin <=> 1-alpha-D-[(1->4)-alpha-D-Glucosyl](n-1)-alpha-D-glucopyranoside (R01824, EC 5.4.99.15). Catalysed by (1->4)-alpha-D-glucan 1-alpha-D-glucosylmutase: AOC05_00500.
(6) 1-alpha-D-[(1->4)-alpha-D-Glucosyl](n-1)-alpha-D-glucopyranoside => alpha,alpha-Trehalose. 1-alpha-D-[(1->4)-alpha-D-Glucosyl](n-1)-alpha-D-glucopyranoside + H2O <=> alpha,alpha-Trehalose + Maltodextrin (R11256, EC 3.2.1.141). Catalysed by maltooligosyltrehalose trehalohydrolase: AOC05_00495.

## Glycogen degradation, glycogen => glucose-6P (module M00855, partly present)
(1) Starch => D-Glucose 1-phosphate. Starch + Orthophosphate <=> Amylose + D-Glucose 1-phosphate (R02111, EC 2.4.1.1). Catalysed by glycogen phosphorylase: AOC05_00065; glycogen debranching enzyme: AOC05_00060.
(2) D-Glucose 1-phosphate <=> D-Glucose 6-phosphate (R08639, EC 5.4.2.2). Catalysed by phosphoglucomutase: AOC05_16180.

## Further reactions
D-Glucose 1-phosphate => UDP-glucose. UTP + D-Glucose 1-phosphate <=> Diphosphate + UDP-glucose (R00289, EC 2.7.7.9). Catalysed by UTP--glucose-1-phosphate uridylyltransferase: AOC05_12380.
D-Glucose => D-Glucose 6-phosphate. ATP + D-Glucose <=> ADP + D-Glucose 6-phosphate (R00299, EC 2.7.1.2). Catalysed by glucokinase: AOC05_03295, AOC05_00740, AOC05_18260.
alpha,alpha-Trehalose => D-Glucose. alpha,alpha-Trehalose + H2O <=> 2 D-Glucose (R00010, EC 3.2.1.28). Catalysed by alpha,alpha-trehalase: AOC05_04390.
alpha,alpha-Trehalose => D-Glucose + beta-D-Glucose 1-phosphate. alpha,alpha-Trehalose + Orthophosphate <=> D-Glucose + beta-D-Glucose 1-phosphate (R02727, EC 2.4.1.64). Catalysed by alpha,alpha-trehalose phosphorylase: AOC05_15010.
D-Glucose 6-phosphate <=> D-Fructose 6-phosphate (R00771, EC 5.3.1.9). Catalysed by glucose-6-phosphate isomerase: AOC05_06610.
UDP-glucose + D-Glucose 6-phosphate => alpha,alpha'-Trehalose 6-phosphate. UDP-glucose + alpha-D-Glucose 6-phosphate <=> UDP + alpha,alpha'-Trehalose 6-phosphate (R02737, EC 2.4.1.15). Catalysed by trehalose 6-phosphate synthase: AOC05_00145.
alpha,alpha'-Trehalose 6-phosphate => alpha,alpha-Trehalose. alpha,alpha'-Trehalose 6-phosphate + H2O <=> alpha,alpha-Trehalose + Orthophosphate (R02778, EC 3.1.3.12). Catalysed by trehalose 6-phosphate phosphatase: AOC05_00140.
alpha,alpha-Trehalose => alpha,alpha'-Trehalose 6-phosphate. alpha,alpha-Trehalose + Protein N(pi)-phospho-L-histidine <=> alpha,alpha'-Trehalose 6-phosphate + Protein histidine (R02780, EC 2.7.1.201). Catalysed by sugar PTS system EIIA component: AOC05_12340.
D-Glucose 1-phosphate + ADP-glucose => alpha-Maltose 1-phosphate. ADP-glucose + D-Glucose 1-phosphate <=> ADP + alpha-Maltose 1-phosphate (R11530, EC 2.4.1.342). Catalysed by alpha-maltose-1-phosphate synthase: AOC05_06790.
alpha-Maltose 1-phosphate => Amylose. alpha-Maltose 1-phosphate + Amylose(n) <=> Orthophosphate + Amylose(n+2) (R09994, EC 2.4.99.16). Catalysed by starch synthase (maltosyl-transferring): AOC05_00070.
Cellobiose => D-Glucose. Cellobiose + H2O <=> 2 D-Glucose (R00306, EC 3.2.1.21). Catalysed by beta-glucosidase: AOC05_00860; beta-glucosidase: AOC05_10250.
Cellodextrin => Cellobiose + D-Glucose. Cellodextrin + (n-2) H2O <=> (n-2) D-Glucose + Cellobiose (R02887, EC 3.2.1.21). Catalysed by beta-glucosidase: AOC05_00860; beta-glucosidase: AOC05_10250.
Maltose => D-Glucose. Maltose + H2O <=> 2 D-Glucose (R00028, EC 3.2.1.20). Catalysed by alpha-glucosidase: AOC05_12570, AOC05_00115, AOC05_00460.
Maltose => Maltose 6'-phosphate. Protein N(pi)-phospho-L-histidine + Maltose <=> Protein histidine + Maltose 6'-phosphate (R04111, EC 2.7.1.208). Catalysed by sugar PTS system EIIA component: AOC05_12340.
Sucrose => D-Glucose + D-Fructose. Sucrose + H2O <=> D-Fructose + D-Glucose (R00801, EC 3.2.1.20). Catalysed by alpha-glucosidase: AOC05_12570, AOC05_00115, AOC05_00460.
D-Fructose => D-Fructose 6-phosphate. ATP + D-Fructose <=> ADP + D-Fructose 6-phosphate (R00760, EC 2.7.1.4). Catalysed by fructokinase: AOC05_16135.
beta-D-Glucoside => D-Glucose. beta-D-Glucoside + H2O <=> D-Glucose + ROH (R03527, EC 3.2.1.21). Catalysed by beta-glucosidase: AOC05_00860; beta-glucosidase: AOC05_10250.
